# Biosynthesis of secondary metabolites - Pseudomonas koreensis (part 1 of 3)
KEGG pathway pkr01110
Organism: Pseudomonas koreensis (Prokaryotes > Bacteria > other Gammaproteobacteria > Pseudomonas)
The steps and any description are KEGG's general ones. This genome's genes are matched to them by orthology.
Class: Pathway map

[Valine/isoleucine biosynthesis, pyruvate => valine / 2-oxobutanoate => isoleucine (module M00019, complete in this genome)]
Step 1: Pyruvate <=> (S)-2-Acetolactate. (S)-2-Acetolactate + CO2 <=> 2 Pyruvate (R00226, EC 2.2.1.6). Catalysed by acetolactate synthase I/II/III large subunit: AYO71_24290, AYO71_25840; acetolactate synthase I/III small subunit: ilvH (AYO71_25835).
Step 2: (S)-2-Acetolactate <=> 3-Hydroxy-3-methyl-2-oxobutanoic acid (R05071, EC 1.1.1.86). Catalysed by ketol-acid reductoisomerase: AYO71_25830.
Step 3: 3-Hydroxy-3-methyl-2-oxobutanoic acid <=> (R)-2,3-Dihydroxy-3-methylbutanoate. (R)-2,3-Dihydroxy-3-methylbutanoate + NADP+ <=> 3-Hydroxy-3-methyl-2-oxobutanoic acid + NADPH + H+ (R04440, EC 1.1.1.86). Catalysed by ketol-acid reductoisomerase: AYO71_25830.
- Alternative to steps 2-3: (S)-2-Acetolactate => (R)-2,3-Dihydroxy-3-methylbutanoate. (R)-2,3-Dihydroxy-3-methylbutanoate + NADP+ <=> (S)-2-Acetolactate + NADPH + H+ (R04439, EC 1.1.1.86). Catalysed by ketol-acid reductoisomerase: AYO71_25830.
Step 4: (R)-2,3-Dihydroxy-3-methylbutanoate <=> 3-Methyl-2-oxobutanoic acid. (R)-2,3-Dihydroxy-3-methylbutanoate <=> 3-Methyl-2-oxobutanoic acid + H2O (R04441, EC 4.2.1.9). Catalysed by dihydroxy-acid dehydratase: AYO71_01730.
Step 5: 3-Methyl-2-oxobutanoic acid <=> L-Valine. L-Valine + 2-Oxoglutarate <=> 3-Methyl-2-oxobutanoic acid + L-Glutamate (R01214, EC 2.6.1.42). Catalysed by branched-chain amino acid aminotransferase: AYO71_19190.
Step 6: New starting compound: 2-Oxobutanoate <=> (S)-2-Aceto-2-hydroxybutanoate. Pyruvate + 2-Oxobutanoate <=> (S)-2-Aceto-2-hydroxybutanoate + CO2 (R08648, EC 2.2.1.6). Catalysed by acetolactate synthase I/II/III large subunit: AYO71_24290, AYO71_25840; acetolactate synthase I/III small subunit: ilvH.
Step 7: (S)-2-Aceto-2-hydroxybutanoate <=> (R)-3-Hydroxy-3-methyl-2-oxopentanoate (R05069, EC 1.1.1.86). Catalysed by ketol-acid reductoisomerase: AYO71_25830.
Step 8: (R)-3-Hydroxy-3-methyl-2-oxopentanoate <=> (R)-2,3-Dihydroxy-3-methylpentanoate. (R)-2,3-Dihydroxy-3-methylpentanoate + NADP+ <=> (R)-3-Hydroxy-3-methyl-2-oxopentanoate + NADPH + H+ (R05068, EC 1.1.1.86). Catalysed by ketol-acid reductoisomerase: AYO71_25830.
Step 9: (R)-2,3-Dihydroxy-3-methylpentanoate <=> (S)-3-Methyl-2-oxopentanoic acid. (R)-2,3-Dihydroxy-3-methylpentanoate <=> (S)-3-Methyl-2-oxopentanoic acid + H2O (R05070, EC 4.2.1.9). Catalysed by dihydroxy-acid dehydratase: AYO71_01730.
Step 10: (S)-3-Methyl-2-oxopentanoic acid <=> L-Isoleucine. L-Isoleucine + 2-Oxoglutarate <=> (S)-3-Methyl-2-oxopentanoic acid + L-Glutamate (R02199, EC 2.6.1.42). Catalysed by branched-chain amino acid aminotransferase: AYO71_19190.

[Riboflavin biosynthesis, plants and bacteria, GTP => riboflavin/FMN/FAD (module M00125, complete in this genome)]
Step 1: GTP <=> 2,5-Diamino-6-(5-phospho-D-ribosylamino)pyrimidin-4(3H)-one. GTP + 4 H2O <=> Formate + 2,5-Diamino-6-(5-phospho-D-ribosylamino)pyrimidin-4(3H)-one + 2 Orthophosphate (R00425, EC 3.5.4.25). Catalysed by GTP cyclohydrolase II: AYO71_26920; 3,4-dihydroxy 2-butanone 4-phosphate synthase / GTP cyclohydrolase II: AYO71_18205, AYO71_26950.
Step 2: 2,5-Diamino-6-(5-phospho-D-ribosylamino)pyrimidin-4(3H)-one <=> 5-Amino-6-(5'-phosphoribosylamino)uracil. 2,5-Diamino-6-(5-phospho-D-ribosylamino)pyrimidin-4(3H)-one + H2O <=> 5-Amino-6-(5'-phosphoribosylamino)uracil + Ammonia (R03459, EC 3.5.4.26). Catalysed by diaminohydroxyphosphoribosylaminopyrimidine deaminase / 5-amino-6-(5-phosphoribosylamino)uracil reductase: AYO71_26960.
Step 3: 5-Amino-6-(5'-phosphoribosylamino)uracil <=> 5-Amino-6-(5'-phospho-D-ribitylamino)uracil. 5-Amino-6-(5'-phospho-D-ribitylamino)uracil + NADP+ <=> 5-Amino-6-(5'-phosphoribosylamino)uracil + NADPH + H+ (R03458, EC 1.1.1.193). Catalysed by diaminohydroxyphosphoribosylaminopyrimidine deaminase / 5-amino-6-(5-phosphoribosylamino)uracil reductase: AYO71_26960.
Step 4: 5-Amino-6-(5'-phospho-D-ribitylamino)uracil <=> 5-Amino-6-(1-D-ribitylamino)uracil. 5-Amino-6-(5'-phospho-D-ribitylamino)uracil + H2O <=> 5-Amino-6-(1-D-ribitylamino)uracil + Orthophosphate (R07280, EC 3.1.3.104). Catalysed by FMN hydrolase / 5-amino-6-(5-phospho-D-ribitylamino)uracil phosphatase: AYO71_01105.
Step 5: New starting compound: D-Ribulose 5-phosphate <=> L-3,4-Dihydroxybutan-2-one 4-phosphate. D-Ribulose 5-phosphate <=> L-3,4-Dihydroxybutan-2-one 4-phosphate + Formate (R07281, EC 4.1.99.12). Catalysed by 3,4-dihydroxy 2-butanone 4-phosphate synthase / GTP cyclohydrolase II: AYO71_18205, AYO71_26950.
Step 6: 5-Amino-6-(1-D-ribitylamino)uracil + L-3,4-Dihydroxybutan-2-one 4-phosphate <=> 6,7-Dimethyl-8-(D-ribityl)lumazine. 5-Amino-6-(1-D-ribitylamino)uracil + L-3,4-Dihydroxybutan-2-one 4-phosphate <=> 6,7-Dimethyl-8-(D-ribityl)lumazine + 2 H2O + Orthophosphate (R04457, EC 2.5.1.78). Catalysed by 6,7-dimethyl-8-ribityllumazine synthase: AYO71_23410, ribH (AYO71_26945).
Step 7: 6,7-Dimethyl-8-(D-ribityl)lumazine <=> Riboflavin. 2 6,7-Dimethyl-8-(D-ribityl)lumazine <=> Riboflavin + 5-Amino-6-(1-D-ribitylamino)uracil (R00066, EC 2.5.1.9). Catalysed by riboflavin synthase: AYO71_26955.
Step 8: Riboflavin <=> FMN. ATP + Riboflavin <=> ADP + FMN (R00549, EC 2.7.1.26). Catalysed by riboflavin kinase / FMN adenylyltransferase: AYO71_26170.
Step 9: FMN <=> FAD. ATP + FMN <=> Diphosphate + FAD (R00161, EC 2.7.7.2). Catalysed by riboflavin kinase / FMN adenylyltransferase: AYO71_26170.

[Histidine biosynthesis, PRPP => histidine (module M00026, complete in this genome)]
Step 1: 5-Phospho-alpha-D-ribose 1-diphosphate <=> 1-(5-Phospho-D-ribosyl)-ATP. 1-(5-Phospho-D-ribosyl)-ATP + Diphosphate <=> ATP + 5-Phospho-alpha-D-ribose 1-diphosphate (R01071, EC 2.4.2.17). Catalysed by ATP phosphoribosyltransferase: hisG (AYO71_07140); ATP phosphoribosyltransferase regulatory subunit: hisZ (AYO71_05420).
Step 2: 1-(5-Phospho-D-ribosyl)-ATP <=> Phosphoribosyl-AMP. 1-(5-Phospho-D-ribosyl)-ATP + H2O <=> Phosphoribosyl-AMP + Diphosphate (R04035, EC 3.6.1.31). Catalysed by phosphoribosyl-ATP pyrophosphohydrolase: AYO71_04670.
Step 3: Phosphoribosyl-AMP <=> 5-(5-Phospho-D-ribosylaminoformimino)-1-(5-phosphoribosyl)-imidazole-4-carboxamide. Phosphoribosyl-AMP + H2O <=> 5-(5-Phospho-D-ribosylaminoformimino)-1-(5-phosphoribosyl)-imidazole-4-carboxamide (R04037, EC 3.5.4.19). Catalysed by phosphoribosyl-AMP cyclohydrolase: hisI (AYO71_04675).
Step 4: 5-(5-Phospho-D-ribosylaminoformimino)-1-(5-phosphoribosyl)-imidazole-4-carboxamide <=> N-(5'-Phospho-D-1'-ribulosylformimino)-5-amino-1-(5''-phospho-D-ribosyl)-4-imidazolecarboxamide (R04640, EC 5.3.1.16). Catalysed by phosphoribosylformimino-5-aminoimidazole carboxamide ribotide isomerase: AYO71_04415.
Step 5: N-(5'-Phospho-D-1'-ribulosylformimino)-5-amino-1-(5''-phospho-D-ribosyl)-4-imidazolecarboxamide <=> D-erythro-1-(Imidazol-4-yl)glycerol 3-phosphate. N-(5'-Phospho-D-1'-ribulosylformimino)-5-amino-1-(5''-phospho-D-ribosyl)-4-imidazolecarboxamide + L-Glutamine <=> D-erythro-1-(Imidazol-4-yl)glycerol 3-phosphate + 1-(5'-Phosphoribosyl)-5-amino-4-imidazolecarboxamide + L-Glutamate (R04558, EC 4.3.2.10). Catalysed by imidazole glycerol-phosphate synthase subunit HisF: AYO71_04420; imidazole glycerol-phosphate synthase subunit HisH: hisH (AYO71_04405).
Step 6: D-erythro-1-(Imidazol-4-yl)glycerol 3-phosphate <=> 3-(Imidazol-4-yl)-2-oxopropyl phosphate. D-erythro-1-(Imidazol-4-yl)glycerol 3-phosphate <=> 3-(Imidazol-4-yl)-2-oxopropyl phosphate + H2O (R03457, EC 4.2.1.19). Catalysed by imidazoleglycerol-phosphate dehydratase: AYO71_04400.
Step 7: 3-(Imidazol-4-yl)-2-oxopropyl phosphate <=> L-Histidinol phosphate. L-Histidinol phosphate + 2-Oxoglutarate <=> 3-(Imidazol-4-yl)-2-oxopropyl phosphate + L-Glutamate (R03243, EC 2.6.1.9). Catalysed by histidinol-phosphate aminotransferase: AYO71_07150, AYO71_22385.
Step 8: L-Histidinol phosphate <=> L-Histidinol. Reaction R03013. No gene is listed for this step.
Step 9: L-Histidinol <=> L-Histidinal. L-Histidinol + NAD+ <=> L-Histidinal + NADH + H+ (R03012, EC 1.1.1.23). Catalysed by histidinol dehydrogenase: AYO71_07145.
Step 10: L-Histidinal <=> L-Histidine. L-Histidinal + H2O + NAD+ <=> L-Histidine + NADH + H+ (R01163, EC 1.1.1.23). Catalysed by histidinol dehydrogenase: AYO71_07145.

[Ubiquinone biosynthesis, prokaryotes, chorismate (+ polyprenyl-PP) => ubiquinol (module M00117, complete in this genome)]
Step 1: Chorismate <=> 4-Hydroxybenzoate. 4-Hydroxybenzoate + Pyruvate <=> Chorismate (R01302, EC 4.1.3.40). Catalysed by chorismate lyase: AYO71_00585.
Step 2: 4-Hydroxybenzoate + all-trans-Polyprenyl diphosphate <=> 4-Hydroxy-3-polyprenylbenzoate. all-trans-Polyprenyl diphosphate + 4-Hydroxybenzoate <=> 4-Hydroxy-3-polyprenylbenzoate + Diphosphate (R05000, EC 2.5.1.39). Catalysed by 4-hydroxybenzoate polyprenyltransferase: ubiA (AYO71_00580).
Step 3: 4-Hydroxy-3-polyprenylbenzoate <=> 2-Polyprenylphenol. 2-Polyprenylphenol + CO2 <=> 4-Hydroxy-3-polyprenylbenzoate (R04985, EC 4.1.1.98). Catalysed by 4-hydroxy-3-polyprenylbenzoate decarboxylase: AYO71_01320; flavin prenyltransferase: AYO71_26785.
Step 4: 2-Polyprenylphenol <=> 2-Polyprenyl-6-hydroxyphenol. 2-Polyprenylphenol + NADPH + H+ + Oxygen <=> 2-Polyprenyl-6-hydroxyphenol + NADP+ + H2O (R08768, EC 1.14.13.240). Catalysed by 2-polyprenylphenol 6-hydroxylase: AYO71_01395.
Step 5: 2-Polyprenyl-6-hydroxyphenol <=> 2-Polyprenyl-6-methoxyphenol. 2-Polyprenyl-6-hydroxyphenol + S-Adenosyl-L-methionine <=> 2-Polyprenyl-6-methoxyphenol + S-Adenosyl-L-homocysteine (R08769, EC 2.1.1.222). Catalysed by 2-polyprenyl-6-hydroxyphenyl methylase / 3-demethylubiquinone-9 3-methyltransferase: AYO71_22415.
Step 6: 2-Polyprenyl-6-methoxyphenol <=> 2-Methoxy-6-all-trans-polyprenyl-1,4-benzoquinol. 2-Polyprenyl-6-methoxyphenol + Oxygen <=> 2-Methoxy-6-all-trans-polyprenyl-1,4-benzoquinol + H2O (R12658, EC 1.14.13.-). Catalysed by 2-octaprenyl-6-methoxyphenol hydroxylase: AYO71_01385.
Step 7: 2-Methoxy-6-all-trans-polyprenyl-1,4-benzoquinol <=> 5-Methoxy-2-methyl-3-(all-trans-polyprenyl)benzene-1,4-diol. S-Adenosyl-L-methionine + 2-Methoxy-6-all-trans-polyprenyl-1,4-benzoquinol <=> S-Adenosyl-L-homocysteine + 5-Methoxy-2-methyl-3-(all-trans-polyprenyl)benzene-1,4-diol (R09737, EC 2.1.1.201). Catalysed by demethylmenaquinone methyltransferase / 2-methoxy-6-polyprenyl-1,4-benzoquinol methylase: ubiE (AYO71_04690).
Step 8: 5-Methoxy-2-methyl-3-(all-trans-polyprenyl)benzene-1,4-diol <=> 3-Demethylubiquinol. 5-Methoxy-2-methyl-3-(all-trans-polyprenyl)benzene-1,4-diol + Reduced acceptor + Oxygen <=> 3-Demethylubiquinol + Acceptor + H2O (R12067, EC 1.14.99.60). Catalysed by 3-demethoxyubiquinol 3-hydroxylase: AYO71_27440.
Step 9: 3-Demethylubiquinol <=> Ubiquinol. S-Adenosyl-L-methionine + 3-Demethylubiquinol <=> S-Adenosyl-L-homocysteine + Ubiquinol (R12657, EC 2.1.1.64). Catalysed by 2-polyprenyl-6-hydroxyphenyl methylase / 3-demethylubiquinone-9 3-methyltransferase: AYO71_22415.

[Shikimate pathway, phosphoenolpyruvate + erythrose-4P => chorismate (module M00022, complete in this genome)]
Step 1: Phosphoenolpyruvate + D-Erythrose 4-phosphate <=> 2-Dehydro-3-deoxy-D-arabino-heptonate 7-phosphate. Phosphoenolpyruvate + D-Erythrose 4-phosphate + H2O <=> 2-Dehydro-3-deoxy-D-arabino-heptonate 7-phosphate + Orthophosphate (R01826, EC 2.5.1.54). Catalysed by 3-deoxy-7-phosphoheptulonate synthase: AYO71_15075, AYO71_21765, AYO71_21860.
Step 2: 2-Dehydro-3-deoxy-D-arabino-heptonate 7-phosphate <=> 3-Dehydroquinate. 2-Dehydro-3-deoxy-D-arabino-heptonate 7-phosphate <=> 3-Dehydroquinate + Orthophosphate (R03083, EC 4.2.3.4). Catalysed by 3-dehydroquinate synthase: AYO71_04810.
Step 3: 3-Dehydroquinate <=> 3-Dehydroshikimate. 3-Dehydroquinate <=> 3-Dehydroshikimate + H2O (R03084, EC 4.2.1.10). Catalysed by 3-dehydroquinate dehydratase II: AYO71_05880, AYO71_26420.
Step 4: 3-Dehydroshikimate <=> Shikimate. Shikimate + NADP+ <=> 3-Dehydroshikimate + NADPH + H+ (R02413, EC 1.1.1.25). Catalysed by shikimate dehydrogenase: aroE (AYO71_03070).
Step 5: Shikimate <=> Shikimate 3-phosphate. ATP + Shikimate <=> ADP + Shikimate 3-phosphate (R02412, EC 2.7.1.71). Catalysed by shikimate kinase: AYO71_04805.
Step 6: Shikimate 3-phosphate <=> 5-O-(1-Carboxyvinyl)-3-phosphoshikimate. Phosphoenolpyruvate + Shikimate 3-phosphate <=> Orthophosphate + 5-O-(1-Carboxyvinyl)-3-phosphoshikimate (R03460, EC 2.5.1.19). Catalysed by cyclohexadieny/prephenate dehydrogenase / 3-phosphoshikimate 1-carboxyvinyltransferase: AYO71_22380.
Step 7: 5-O-(1-Carboxyvinyl)-3-phosphoshikimate <=> Chorismate. 5-O-(1-Carboxyvinyl)-3-phosphoshikimate <=> Chorismate + Orthophosphate (R01714, EC 4.2.3.5). Catalysed by chorismate synthase: AYO71_11530.

[Tryptophan biosynthesis, chorismate => tryptophan (module M00023, complete in this genome)]
Step 1: Chorismate <=> Anthranilate. Chorismate + Ammonia <=> Anthranilate + Pyruvate + H2O (R00985, EC 4.1.3.27). Catalysed by anthranilate synthase component I: AYO71_27485; anthranilate synthase component II: AYO71_20850, AYO71_27475. Alternatively: Chorismate + L-Glutamine <=> Anthranilate + Pyruvate + L-Glutamate (R00986, EC 4.1.3.27). Catalysed by anthranilate synthase component I: AYO71_27485; anthranilate synthase component II: AYO71_20850, AYO71_27475.
Step 2: Anthranilate <=> N-(5-Phospho-D-ribosyl)anthranilate. N-(5-Phospho-D-ribosyl)anthranilate + Diphosphate <=> Anthranilate + 5-Phospho-alpha-D-ribose 1-diphosphate (R01073, EC 2.4.2.18). Catalysed by anthranilate phosphoribosyltransferase: trpD (AYO71_27470).
Step 3: N-(5-Phospho-D-ribosyl)anthranilate <=> 1-(2-Carboxyphenylamino)-1-deoxy-D-ribulose 5-phosphate (R03509, EC 5.3.1.24). Catalysed by phosphoribosylanthranilate isomerase: AYO71_12445.
Step 4: 1-(2-Carboxyphenylamino)-1-deoxy-D-ribulose 5-phosphate <=> Indoleglycerol phosphate. 1-(2-Carboxyphenylamino)-1-deoxy-D-ribulose 5-phosphate <=> Indoleglycerol phosphate + CO2 + H2O (R03508, EC 4.1.1.48). Catalysed by indole-3-glycerol phosphate synthase: trpC (AYO71_27465).
Step 5: Indoleglycerol phosphate <=> L-Tryptophan. L-Serine + Indoleglycerol phosphate <=> L-Tryptophan + D-Glyceraldehyde 3-phosphate + H2O (R02722, EC 4.2.1.20). Catalysed by tryptophan synthase alpha chain: trpA (AYO71_03450); tryptophan synthase beta chain: AYO71_03445.

[Threonine biosynthesis, aspartate => homoserine => threonine (module M00018, complete in this genome)]
Step 1: L-Aspartate <=> 4-Phospho-L-aspartate. ATP + L-Aspartate <=> ADP + 4-Phospho-L-aspartate (R00480, EC 2.7.2.4). Catalysed by aspartate kinase: AYO71_23395.
Step 2: 4-Phospho-L-aspartate <=> L-Aspartate 4-semialdehyde. L-Aspartate 4-semialdehyde + Orthophosphate + NADP+ <=> 4-Phospho-L-aspartate + NADPH + H+ (R02291, EC 1.2.1.11). Catalysed by aspartate-semialdehyde dehydrogenase: AYO71_12425.
Step 3: L-Aspartate 4-semialdehyde <=> L-Homoserine. L-Homoserine + NAD+ <=> L-Aspartate 4-semialdehyde + NADH + H+ (R01773, EC 1.1.1.3). Catalysed by homoserine dehydrogenase: AYO71_07875. Alternatively: L-Homoserine + NADP+ <=> L-Aspartate 4-semialdehyde + NADPH + H+ (R01775, EC 1.1.1.3). Catalysed by homoserine dehydrogenase: AYO71_07875.
Step 4: L-Homoserine <=> O-Phospho-L-homoserine. ATP + L-Homoserine <=> ADP + O-Phospho-L-homoserine (R01771, EC 2.7.1.39). Catalysed by phosphoserine / homoserine phosphotransferase: thrH (AYO71_11730); homoserine kinase type II: AYO71_03230.
Step 5: O-Phospho-L-homoserine <=> L-Threonine. O-Phospho-L-homoserine + H2O <=> L-Threonine + Orthophosphate (R01466, EC 4.2.3.1). Catalysed by threonine synthase: AYO71_07880.

[Leucine biosynthesis, 2-oxoisovalerate => 2-oxoisocaproate (module M00432, complete in this genome)]
Step 1: 3-Methyl-2-oxobutanoic acid + Acetyl-CoA <=> alpha-Isopropylmalate. alpha-Isopropylmalate + CoA <=> Acetyl-CoA + 3-Methyl-2-oxobutanoic acid + H2O (R01213, EC 2.3.3.13). Catalysed by 2-isopropylmalate synthase: AYO71_24900.
Step 2: alpha-Isopropylmalate <=> (2R,3S)-3-Isopropylmalate. alpha-Isopropylmalate <=> 2-Isopropylmaleate + H2O (R03968, EC 4.2.1.33). Catalysed by 3-isopropylmalate/(R)-2-methylmalate dehydratase large subunit: AYO71_12405; 3-isopropylmalate/(R)-2-methylmalate dehydratase small subunit: AYO71_12410. Then: (2R,3S)-3-Isopropylmalate <=> 2-Isopropylmaleate + H2O (R04001, EC 4.2.1.33). Catalysed by 3-isopropylmalate/(R)-2-methylmalate dehydratase large subunit: AYO71_12405; 3-isopropylmalate/(R)-2-methylmalate dehydratase small subunit: AYO71_12410.
Step 3: (2R,3S)-3-Isopropylmalate => 4-Methyl-2-oxopentanoate. (2R,3S)-3-Isopropylmalate + NAD+ <=> (2S)-2-Isopropyl-3-oxosuccinate + NADH + H+ (R04426, EC 1.1.1.85). Catalysed by 3-isopropylmalate dehydrogenase: AYO71_12420. Then: 4-Methyl-2-oxopentanoate + CO2 <=> (2S)-2-Isopropyl-3-oxosuccinate (R01652). Non-enzymatic.

[dTDP-L-Rha biosynthesis, Glc-1P => dTDP-L-Rha (module M00793, complete in this genome)]
Step 1: D-Glucose 1-phosphate <=> dTDP-glucose. dTTP + D-Glucose 1-phosphate <=> Diphosphate + dTDP-glucose (R02328, EC 2.7.7.24). Catalysed by glucose-1-phosphate thymidylyltransferase: AYO71_22340.
Step 2: dTDP-glucose <=> dTDP-4-oxo-6-deoxy-D-glucose. dTDP-glucose <=> dTDP-4-oxo-6-deoxy-D-glucose + H2O (R06513, EC 4.2.1.46). Catalysed by dTDP-glucose 4,6-dehydratase: AYO71_22350.
Step 3: dTDP-4-oxo-6-deoxy-D-glucose <=> dTDP-4-dehydro-beta-L-rhamnose (R06514, EC 5.1.3.13). Catalysed by dTDP-4-dehydrorhamnose 3,5-epimerase: AYO71_04205, AYO71_10460.
Step 4: dTDP-4-dehydro-beta-L-rhamnose <=> dTDP-L-rhamnose. dTDP-L-rhamnose + NADP+ <=> dTDP-4-dehydro-beta-L-rhamnose + NADPH + H+ (R02777, EC 1.1.1.133). Catalysed by dTDP-4-dehydrorhamnose reductase: AYO71_22345, AYO71_27020.

[Phenylalanine biosynthesis, chorismate => phenylpyruvate => phenylalanine (module M00024, complete in this genome)]
Step 1: Chorismate <=> Prephenate (R01715, EC 5.4.99.5). Catalysed by chorismate mutase: AYO71_19400; chorismate mutase / prephenate dehydratase: AYO71_22390.
Step 2: Prephenate <=> Phenylpyruvate. Prephenate <=> Phenylpyruvate + H2O + CO2 (R01373, EC 4.2.1.51, 4.2.1.91). Catalysed by cyclohexadienyl dehydratase: AYO71_20925; chorismate mutase / prephenate dehydratase: AYO71_22390.
Step 3: Phenylpyruvate <=> L-Phenylalanine. L-Phenylalanine + 2-Oxoglutarate <=> Phenylpyruvate + L-Glutamate (R00694, EC 2.6.1.1, 2.6.1.57, 2.6.1.9). Catalysed by aspartate aminotransferase: AYO71_10385; histidinol-phosphate aminotransferase: AYO71_07150, AYO71_22385; aromatic-amino-acid transaminase: AYO71_12320.

[Tyrosine biosynthesis, chorismate => arogenate => tyrosine (module M00040, complete in this genome)]
Step 1: Chorismate <=> Prephenate. Reaction R01715 (AYO71_19400, AYO71_22390), as in step 1 of module M00024.
Step 2: Prephenate <=> L-Arogenate. Oxaloacetate + L-Arogenate <=> L-Aspartate + Prephenate (R01731, EC 2.6.1.57). Catalysed by aromatic-amino-acid transaminase: AYO71_12320.
Step 3: L-Arogenate <=> L-Tyrosine. L-Arogenate + NAD+ <=> L-Tyrosine + CO2 + NADH + H+ (R00732, EC 1.3.1.43). Catalysed by cyclohexadieny/prephenate dehydrogenase / 3-phosphoshikimate 1-carboxyvinyltransferase: AYO71_22380.

[Cysteine biosynthesis, serine => cysteine (module M00021, complete in this genome)]
Step 1: L-Serine <=> O-Acetyl-L-serine. L-Serine + Acetyl-CoA <=> O-Acetyl-L-serine + CoA (R00586, EC 2.3.1.30). Catalysed by serine O-acetyltransferase: AYO71_04020, AYO71_25000.
Step 2: O-Acetyl-L-serine + Hydrogen sulfide <=> L-Cysteine. O-Acetyl-L-serine + Hydrogen sulfide <=> L-Cysteine + Acetate (R00897, EC 2.5.1.47). Catalysed by cysteine synthase: AYO71_08955, AYO71_09705.

[Heme biosynthesis, plants and bacteria, glutamate => heme (module M00121, partly present)]
Step 1: L-Glutamate <=> L-Glutamyl-tRNA(Glu). tRNA(Glu) + L-Glutamate + ATP <=> L-Glutamyl-tRNA(Glu) + Diphosphate + AMP (R05578, EC 6.1.1.17). Catalysed by glutamyl-tRNA synthetase: AYO71_12330.
Step 2: L-Glutamyl-tRNA(Glu) <=> (S)-4-Amino-5-oxopentanoate. L-Glutamyl-tRNA(Glu) + NADPH + H+ <=> (S)-4-Amino-5-oxopentanoate + tRNA(Glu) + NADP+ (R04109, EC 1.2.1.70). Catalysed by glutamyl-tRNA reductase: AYO71_25625.
Step 3: (S)-4-Amino-5-oxopentanoate <=> 5-Aminolevulinate. 5-Aminolevulinate <=> (S)-4-Amino-5-oxopentanoate (R02272, EC 5.4.3.8). Catalysed by glutamate-1-semialdehyde 2,1-aminomutase: AYO71_26590.
Step 4: 5-Aminolevulinate <=> Porphobilinogen. 2 5-Aminolevulinate <=> Porphobilinogen + 2 H2O (R00036, EC 4.2.1.24). Catalysed by porphobilinogen synthase: AYO71_01270, AYO71_20320.
Step 5: Porphobilinogen <=> Hydroxymethylbilane. 4 Porphobilinogen + H2O <=> Hydroxymethylbilane + 4 Ammonia (R00084, EC 2.5.1.61). Catalysed by hydroxymethylbilane synthase: AYO71_01170.
Step 6: Hydroxymethylbilane <=> Uroporphyrinogen III. Reaction R03165. No gene is listed for this step.
Step 7: Uroporphyrinogen III <=> Coproporphyrinogen III. Uroporphyrinogen III <=> Coproporphyrinogen III + 4 CO2 (R03197, EC 4.1.1.37). Catalysed by uroporphyrinogen decarboxylase: hemE (AYO71_04830).
Step 8: Coproporphyrinogen III <=> Protoporphyrinogen IX. Coproporphyrinogen III + Oxygen <=> Protoporphyrinogen IX + 2 CO2 + 2 H2O (R03220, EC 1.3.3.3). Catalysed by coproporphyrinogen III oxidase: AYO71_03065. Alternatively: Coproporphyrinogen III + 2 S-Adenosyl-L-methionine <=> Protoporphyrinogen IX + 2 CO2 + 2 L-Methionine + 2 5'-Deoxyadenosine (R06895, EC 1.3.98.3). Catalysed by oxygen-independent coproporphyrinogen III oxidase: AYO71_12010.
Step 9: Protoporphyrinogen IX => Protoporphyrin. Protoporphyrinogen IX + 3 Acceptor <=> Protoporphyrin + 3 Reduced acceptor (R12605, EC 1.3.99.-). Catalysed by protoporphyrinogen IX oxidase: AYO71_27415.
Step 10: Protoporphyrin <=> Heme. Protoporphyrin + Fe2+ <=> Heme + 2 H+ (R00310, EC 4.98.1.1). Catalysed by protoporphyrin/coproporphyrin ferrochelatase: AYO71_25530.

[C5 isoprenoid biosynthesis, non-mevalonate pathway (module M00096, partly present)]
Step 1: D-Glyceraldehyde 3-phosphate + Pyruvate <=> 1-Deoxy-D-xylulose 5-phosphate. Pyruvate + D-Glyceraldehyde 3-phosphate <=> 1-Deoxy-D-xylulose 5-phosphate + CO2 (R05636, EC 2.2.1.7). Catalysed by 1-deoxy-D-xylulose-5-phosphate synthase: AYO71_26900.
Step 2: 1-Deoxy-D-xylulose 5-phosphate <=> 2-C-Methyl-D-erythritol 4-phosphate. 2-C-Methyl-D-erythritol 4-phosphate + NADP+ <=> 1-Deoxy-D-xylulose 5-phosphate + NADPH + H+ (R05688, EC 1.1.1.267). Catalysed by 1-deoxy-D-xylulose-5-phosphate reductoisomerase: AYO71_08275.
Step 3: 2-C-Methyl-D-erythritol 4-phosphate <=> 4-(Cytidine 5'-diphospho)-2-C-methyl-D-erythritol. 2-C-Methyl-D-erythritol 4-phosphate + CTP <=> 4-(Cytidine 5'-diphospho)-2-C-methyl-D-erythritol + Diphosphate (R05633, EC 2.7.7.60). Catalysed by 2-C-methyl-D-erythritol 4-phosphate cytidylyltransferase: ispD (AYO71_08355).
Step 4: 4-(Cytidine 5'-diphospho)-2-C-methyl-D-erythritol <=> 2-Phospho-4-(cytidine 5'-diphospho)-2-C-methyl-D-erythritol. 4-(Cytidine 5'-diphospho)-2-C-methyl-D-erythritol + ATP <=> 2-Phospho-4-(cytidine 5'-diphospho)-2-C-methyl-D-erythritol + ADP (R05634, EC 2.7.1.148). Catalysed by 4-diphosphocytidyl-2-C-methyl-D-erythritol kinase: AYO71_25640.
Step 5: 2-Phospho-4-(cytidine 5'-diphospho)-2-C-methyl-D-erythritol <=> 2-C-Methyl-D-erythritol 2,4-cyclodiphosphate. 2-Phospho-4-(cytidine 5'-diphospho)-2-C-methyl-D-erythritol <=> 2-C-Methyl-D-erythritol 2,4-cyclodiphosphate + CMP (R05637, EC 4.6.1.12). Catalysed by 2-C-methyl-D-erythritol 2,4-cyclodiphosphate synthase: ispF (AYO71_08375).
Step 6: 2-C-Methyl-D-erythritol 2,4-cyclodiphosphate <=> 1-Hydroxy-2-methyl-2-butenyl 4-diphosphate. 2-C-Methyl-D-erythritol 2,4-cyclodiphosphate + 2 Reduced ferredoxin <=> 1-Hydroxy-2-methyl-2-butenyl 4-diphosphate + H2O + 2 Oxidized ferredoxin (R08689, EC 1.17.7.1). Catalysed by (E)-4-hydroxy-3-methylbut-2-enyl-diphosphate synthase: AYO71_24935. Alternatively: 1-Hydroxy-2-methyl-2-butenyl 4-diphosphate + H2O + Oxidized flavodoxin <=> 2-C-Methyl-D-erythritol 2,4-cyclodiphosphate + Reduced flavodoxin (R10859, EC 1.17.7.3). Catalysed by (E)-4-hydroxy-3-methylbut-2-enyl-diphosphate synthase: AYO71_24935.
Step 7: 1-Hydroxy-2-methyl-2-butenyl 4-diphosphate <=> Isopentenyl diphosphate. 1-Hydroxy-2-methyl-2-butenyl 4-diphosphate + 2 Reduced ferredoxin + 2 H+ <=> Isopentenyl diphosphate + 2 Oxidized ferredoxin + H2O (R05884, EC 1.17.7.4). Catalysed by 4-hydroxy-3-methylbut-2-en-1-yl diphosphate reductase: ispH (AYO71_26150).
Step 8: Isopentenyl diphosphate <=> Dimethylallyl diphosphate. Reaction R01123. No gene is listed for this step.

[Lysine biosynthesis, DAP aminotransferase pathway, aspartate => lysine (module M00527, partly present)]
Step 1: L-Aspartate <=> 4-Phospho-L-aspartate. Reaction R00480 (AYO71_23395), as in step 1 of module M00018.
Step 2: 4-Phospho-L-aspartate <=> L-Aspartate 4-semialdehyde. Reaction R02291 (AYO71_12425), as in step 2 of module M00018.
Step 3: L-Aspartate 4-semialdehyde <=> (2S,4S)-4-Hydroxy-2,3,4,5-tetrahydrodipicolinate. L-Aspartate 4-semialdehyde + Pyruvate <=> (2S,4S)-4-Hydroxy-2,3,4,5-tetrahydrodipicolinate + H2O (R10147, EC 4.3.3.7). Catalysed by 4-hydroxy-tetrahydrodipicolinate synthase: AYO71_09515.
Step 4: (2S,4S)-4-Hydroxy-2,3,4,5-tetrahydrodipicolinate <=> 2,3,4,5-Tetrahydrodipicolinate. 2,3,4,5-Tetrahydrodipicolinate + NAD+ + H2O <=> (2S,4S)-4-Hydroxy-2,3,4,5-tetrahydrodipicolinate + NADH + H+ (R04198, EC 1.17.1.8). Catalysed by 4-hydroxy-tetrahydrodipicolinate reductase: AYO71_06610. Alternatively: 2,3,4,5-Tetrahydrodipicolinate + NADP+ + H2O <=> (2S,4S)-4-Hydroxy-2,3,4,5-tetrahydrodipicolinate + NADPH + H+ (R04199, EC 1.17.1.8). Catalysed by 4-hydroxy-tetrahydrodipicolinate reductase: AYO71_06610.
Step 5: 2,3,4,5-Tetrahydrodipicolinate <=> LL-2,6-Diaminoheptanedioate. Reaction R07613. No gene is listed for this step.
Step 6: LL-2,6-Diaminoheptanedioate <=> meso-2,6-Diaminoheptanedioate (R02735, EC 5.1.1.7). Catalysed by diaminopimelate epimerase: AYO71_01120, AYO71_20825.
Step 7: meso-2,6-Diaminoheptanedioate <=> L-Lysine. meso-2,6-Diaminoheptanedioate <=> L-Lysine + CO2 (R00451, EC 4.1.1.20). Catalysed by diaminopimelate decarboxylase: AYO71_01125.

[Siroheme biosynthesis, glutamyl-tRNA => siroheme (module M00846, partly present)]
Step 1: L-Glutamyl-tRNA(Glu) <=> (S)-4-Amino-5-oxopentanoate. Reaction R04109 (AYO71_25625), as in step 2 of module M00121.
Step 2: (S)-4-Amino-5-oxopentanoate <=> 5-Aminolevulinate. Reaction R02272 (AYO71_26590), as in step 3 of module M00121.
Step 3: 5-Aminolevulinate <=> Porphobilinogen. Reaction R00036 (AYO71_01270, AYO71_20320), as in step 4 of module M00121.
Step 4: Porphobilinogen <=> Hydroxymethylbilane. Reaction R00084 (AYO71_01170), as in step 5 of module M00121.
Step 5: Hydroxymethylbilane <=> Uroporphyrinogen III. Reaction R03165. No gene is listed for this step.
Step 6: Uroporphyrinogen III <=> Precorrin 2. 2 S-Adenosyl-L-methionine + Uroporphyrinogen III <=> 2 S-Adenosyl-L-homocysteine + Precorrin 2 (R03194, EC 2.1.1.107). Catalysed by uroporphyrin-III C-methyltransferase / precorrin-2 dehydrogenase / sirohydrochlorin ferrochelatase: AYO71_19530; uroporphyrin-III C-methyltransferase: AYO71_11830; uroporphyrin-III C-methyltransferase: AYO71_01175.
Step 7: Precorrin 2 <=> Sirohydrochlorin. Precorrin 2 + NAD+ <=> Sirohydrochlorin + NADH + H+ (R03947, EC 1.3.1.76). Catalysed by uroporphyrin-III C-methyltransferase / precorrin-2 dehydrogenase / sirohydrochlorin ferrochelatase: AYO71_19530.
Step 8: Sirohydrochlorin <=> Siroheme. Siroheme + 2 H+ <=> Fe2+ + Sirohydrochlorin (R02864, EC 4.99.1.4). Catalysed by uroporphyrin-III C-methyltransferase / precorrin-2 dehydrogenase / sirohydrochlorin ferrochelatase: AYO71_19530.

[Glyoxylate cycle (module M00012, partly present)]
Step 1: Acetyl-CoA + Oxaloacetate <=> Citrate. Citrate + CoA <=> Acetyl-CoA + H2O + Oxaloacetate (R00351, EC 2.3.3.1, 2.3.3.5). Catalysed by citrate synthase: gltA (AYO71_10940); 2-methylcitrate synthase: AYO71_11765.
Step 2: Citrate <=> cis-Aconitate. Citrate <=> cis-Aconitate + H2O (R01325, EC 4.2.1.3). Catalysed by aconitate hydratase: AYO71_21315; aconitate hydratase 2 / 2-methylisocitrate dehydratase: AYO71_18720.
